Pathway: Glycine, serine and threonine metabolism - Trypanosoma brucei gambiense
KEGG pathway tbg00260
Organism: Trypanosoma brucei gambiense (Eukaryotes > Protists > Euglenozoa > Kinetoplasts)
Derived from the reference map by orthology, which does not show that the pathway is active here.
Class: Metabolism > Amino acid metabolism

Serine is derived from 3-phospho-D-glycerate, an intermediate of glycolysis, and glycine is derived from serine. Threonine is an essential amino acid, which animals cannot synthesize. In bacteria and plants, threonine is derived from aspartate.

## Glycine cleavage system (module M00621, complete in this genome)
1) Glycine + Lipoylprotein <=> [Protein]-S8-aminomethyldihydrolipoyllysine + CO2 (R03425, EC 1.4.4.2). Catalysed by glycine cleavage system P protein (glycine dehydrogenase): TbgDal_VII1900.
2) [Protein]-S8-aminomethyldihydrolipoyllysine + Tetrahydrofolate <=> Dihydrolipoylprotein + 5,10-Methylenetetrahydrofolate + Ammonia (R04125, EC 2.1.2.10). Catalysed by glycine cleavage system T protein (aminomethyltransferase): TbgDal_XI10860.
3) Dihydrolipoylprotein => Lipoylprotein. Dihydrolipoylprotein + NAD+ <=> Lipoylprotein + NADH + H+ (R03815, EC 1.8.1.4). Catalysed by dihydrolipoyl dehydrogenase: TbgDal_III4790, TbgDal_IV5230, TbgDal_VIII7640, TbgDal_XI18870.
4) From the substrate of step 2: Glycine + Tetrahydrofolate => Ammonia + 5,10-Methylenetetrahydrofolate. Glycine + Tetrahydrofolate + NAD+ <=> 5,10-Methylenetetrahydrofolate + Ammonia + CO2 + NADH + H+ (R01221, EC 1.4.1.27). Catalysed by glycine cleavage system P protein (glycine dehydrogenase): TbgDal_VII1900; dihydrolipoyl dehydrogenase: TbgDal_III4790, TbgDal_IV5230, TbgDal_VIII7640, TbgDal_XI18870; glycine cleavage system T protein (aminomethyltransferase): TbgDal_XI10860; glycine cleavage system H protein: TbgDal_IX5660.

## Further reactions
O-Phospho-L-homoserine => L-Threonine. O-Phospho-L-homoserine + H2O <=> L-Threonine + Orthophosphate (R01466, EC 4.2.3.1). Catalysed by threonine synthase: TbgDal_VII4960.
L-Serine + L-Homocysteine => L-Cystathionine. L-Serine + L-Homocysteine <=> L-Cystathionine + H2O (R01290, EC 4.2.1.22). Catalysed by cystathionine beta-synthase: TbgDal_XI8590.
Choline => Betaine aldehyde. Choline + Acceptor <=> Betaine aldehyde + Reduced acceptor (R01025, EC 1.1.99.1). Catalysed by choline dehydrogenase: TbgDal_X430.
Glycine <=> L-2-Amino-3-oxobutanoic acid. Acetyl-CoA + Glycine <=> CoA + L-2-Amino-3-oxobutanoic acid (R00371, EC 2.3.1.29). Catalysed by glycine C-acetyltransferase: TbgDal_VIII6090.
L-Serine => L-Cysteine. L-Serine + Hydrogen sulfide <=> L-Cysteine + H2O (R00891, EC 4.2.1.22). Catalysed by cystathionine beta-synthase: TbgDal_XI8590.
2-Phospho-D-glycerate <=> 3-Phospho-D-glycerate (R01518, EC 5.4.2.12). Catalysed by 2,3-bisphosphoglycerate-independent phosphoglycerate mutase: TbgDal_X9710.

## Compounds on the reference map, across all species
CO2; Ammonia; Pyruvate; Glycine; Glyoxylate; L-Aspartate; L-Serine; L-Tryptophan; L-Cysteine; Tetrahydrofolate; 2-Oxobutanoate; Choline; 5,10-Methylenetetrahydrofolate; Hydroxypyruvate; L-Threonine; 3-Phospho-D-glycerate; Sarcosine; D-Glycerate; L-Homoserine; Creatine; 5-Aminolevulinate; L-Aspartate 4-semialdehyde; Methylglyoxal; Betaine aldehyde; Guanidinoacetate; 2-Phospho-D-glycerate; Betaine; D-Serine; 1,3-Diaminopropane; O-Phospho-L-serine; N,N-Dimethylglycine; O-Phospho-L-homoserine; [Protein]-S8-aminomethyldihydrolipoyllysine; Aminoacetone; Lipoylprotein; L-Cystathionine; Phosphatidylserine; Dihydrolipoylprotein; 4-Phospho-L-aspartate; (R)-1-Aminopropan-2-ol; 3-Phosphonooxypyruvate; L-2,4-Diaminobutanoate; L-2-Amino-3-oxobutanoic acid; L-Allothreonine; Ectoine; N(gamma)-Acetyldiaminobutyrate; 5-Hydroxyectoine; N(alpha)-Acetyl-L-2,4-diaminobutyrate

## Modules complete in this genome
Glycine cleavage system (M00621)

## Related pathways
Glycolysis / Gluconeogenesis; Citrate cycle (TCA cycle); Purine metabolism; Alanine, aspartate and glutamate metabolism; Cysteine and methionine metabolism; Valine, leucine and isoleucine biosynthesis; Arginine and proline metabolism; Glycerophospholipid metabolism; Sphingolipid metabolism; Pyruvate metabolism; Glyoxylate and dicarboxylate metabolism; Propanoate metabolism; Porphyrin metabolism
